One subsystem of 1307444.5 (emmamglass/PATHGENN), a genome-scale metabolic model of Fusobacterium hwasookii ChDC F300: 34 reactions.
The model file names no subsystems; reactions are grouped by the subsystem or pathway that their identifiers have in BiGG, VMH, KEGG or MetaCyc, so a group may be only a fragment of its pathway.

- PAN [extracellular] -> PAN [cytosol]. Pantothenate transport via diffusion, no gene assigned.
- Mn2+ [extracellular] -> Mn2+ [cytosol]. manganese transport in via permease (no H+), no gene assigned.
- Ca2+ [extracellular] -> Ca2+ [cytosol]. calcium (Ca+2) transport via diffusion (extracellular to periplasm), no gene assigned.
- L-Lysine [extracellular] -> L-Lysine [cytosol]. L-lysine transport via diffusion (extracellular to periplasm), no gene assigned.
- L-Valine [extracellular] -> L-Valine [cytosol]. Trans-Rxnbwi-115362.Ce.Maizeexp.Val_Val, no gene assigned.
- K+ [extracellular] -> K+ [cytosol]. Potassium uptake (EC 1.A.1.-.-), no gene assigned.
- Co2+ [extracellular] -> Co2+ [cytosol]. cobalt (Co+2) transport via diffusion (extracellular to periplasm), no gene assigned.
- Mg [extracellular] -> Mg [cytosol]. magnesium transport in/out via permease (no H+) (EC 1.A.35.-.-), no gene assigned.
- L-Methionine [extracellular] -> L-Methionine [cytosol]. L-methionine transport via diffusion (extracellular to periplasm), no gene assigned.
- Pyridoxol [extracellular] -> Pyridoxol [cytosol]. Vitamin B6 Transport (Plasma Membrane), no gene assigned.
- Cl- [extracellular] -> Cl- [cytosol]. chloride (Cl-1) transport via diffusion (extracellular to periplasm), no gene assigned.
- L-Threonine [extracellular] -> L-Threonine [cytosol]. L-threonine transport via diffusion (extracellular to periplasm), no gene assigned.
- L-Histidine [extracellular] -> L-Histidine [cytosol]. L-histidine transport via diffusion (extracellular to periplasm), no gene assigned.
- Nicotinamide [extracellular] -> Nicotinamide [cytosol]. Nicotinamide Transport, no gene assigned.
- L-Proline [extracellular] + L-Glutamate [extracellular] -> L-Glutamate [cytosol] + L-Proline [cytosol]. -, no gene assigned.
- L-Arginine [extracellular] -> L-Arginine [cytosol]. L-arginine transport via diffusion (extracellular to periplasm), no gene assigned.
- L-Isoleucine [extracellular] -> L-Isoleucine [cytosol]. L-isoleucine transport via diffusion (extracellular to periplasm), no gene assigned.
- Phosphate [extracellular] -> Phosphate [cytosol]. phosphate transport via diffusion (extracellular to periplasm), no gene assigned.
- Folate [extracellular] -> Folate [cytosol]. Folate Transport (Plasma Membrane), no gene assigned.
- L-Leucine [extracellular] -> L-Leucine [cytosol]. L-leucine transport via diffusion (extracellular to periplasm), no gene assigned.
- L-Tyrosine [extracellular] -> L-Tyrosine [cytosol]. L-tyrosine transport via diffusion (extracellular to periplasm), no gene assigned.
- L-Tryptophan [extracellular] -> L-Tryptophan [cytosol]. tryptophan uptake, no gene assigned.
- BIOT [extracellular] -> BIOT [cytosol]. TRANS-RXN0-240.cp, no gene assigned.
- Riboflavin [extracellular] -> Riboflavin [cytosol]. Riboflavin permease, no gene assigned.
- D-Glucose [extracellular] -> D-Glucose [cytosol]. glucose transport via diffusion (extracellular to periplasm), no gene assigned.
- L-Glutamine [extracellular] -> L-Glutamine [cytosol]. L-glutamine transport via diffusion (extracellular to periplasm), no gene assigned.
- Glycine [extracellular] + Na+ [extracellular] -> Glycine [cytosol] + Na+ [cytosol]. glycine transport in via sodium symport (periplasm), no gene assigned.
- L-Phenylalanine [extracellular] -> L-Phenylalanine [cytosol]. L-phenylalanine transport via diffusion (extracellular to periplasm), no gene assigned.
- L-Serine [extracellular] + Na+ [extracellular] -> L-Serine [cytosol] + Na+ [cytosol]. L-serine via sodium symport (periplasm), no gene assigned.
- L-Cysteine [extracellular] -> L-Cysteine [cytosol]. L-cysteine transport via diffusion (extracellular to periplasm), no gene assigned.
- L-Aspartate [extracellular] + Na+ [extracellular] -> L-Aspartate [cytosol] + Na+ [cytosol]. Aspartate:Na+ symporter, no gene assigned.
- L-Asparagine [extracellular] -> L-Asparagine [cytosol]. Trans-Rxnbwi-115362.Ce.Maizeexp.Asn_Asn, no gene assigned.
- HYXN [extracellular] -> HYXN [cytosol]. Hypoxanthine transport via diffusion (extracellular to periplasm), no gene assigned.
- L-Alanine [extracellular] + Na+ [extracellular] -> L-Alanine [cytosol] + Na+ [cytosol]. Alanine-Sodium Symporter, no gene assigned.

Subsystem: Transport